Pathway: 2-Oxocarboxylic acid metabolism - Candidatus Walczuchella monophlebidarum
KEGG pathway elv01210
Organism: Candidatus Walczuchella monophlebidarum (Prokaryotes > Bacteria > Bacteroidota > Walczuchella)
Derived from the reference map by orthology, which does not show that the pathway is active here.
Only part of this genome's gene assignments is listed here.
Class: Pathway map

Leucine biosynthesis, 2-oxoisovalerate => 2-oxoisocaproate (module M00432, complete in this genome)
(1) 3-Methyl-2-oxobutanoic acid + Acetyl-CoA => alpha-Isopropylmalate. alpha-Isopropylmalate + CoA <=> Acetyl-CoA + 3-Methyl-2-oxobutanoic acid + H2O (R01213, EC 2.3.3.13). Catalysed by 2-isopropylmalate synthase: leuA (FNIIJ_293).
(2) alpha-Isopropylmalate => (2R,3S)-3-Isopropylmalate. alpha-Isopropylmalate <=> 2-Isopropylmaleate + H2O (R03968, EC 4.2.1.33). Catalysed by 3-isopropylmalate/(R)-2-methylmalate dehydratase large subunit: leuC (FNIIJ_292); 3-isopropylmalate/(R)-2-methylmalate dehydratase small subunit: leuD (FNIIJ_291). Then: (2R,3S)-3-Isopropylmalate <=> 2-Isopropylmaleate + H2O (R04001, EC 4.2.1.33). Catalysed by 3-isopropylmalate/(R)-2-methylmalate dehydratase large subunit: leuC; 3-isopropylmalate/(R)-2-methylmalate dehydratase small subunit: leuD.
(3) (2R,3S)-3-Isopropylmalate => 4-Methyl-2-oxopentanoate. (2R,3S)-3-Isopropylmalate + NAD+ <=> (2S)-2-Isopropyl-3-oxosuccinate + NADH + H+ (R04426, EC 1.1.1.85). Catalysed by 3-isopropylmalate dehydrogenase: leuB (FNIIJ_290). Then: 4-Methyl-2-oxopentanoate + CO2 <=> (2S)-2-Isopropyl-3-oxosuccinate (R01652). Non-enzymatic.

Valine/isoleucine biosynthesis, pyruvate => valine / 2-oxobutanoate => isoleucine (module M00019, partly present)
(1) Pyruvate => (S)-2-Acetolactate. (S)-2-Acetolactate + CO2 <=> 2 Pyruvate (R00226, EC 2.2.1.6). Catalysed by acetolactate synthase I/II/III large subunit: ilvB (FNIIJ_146).
(2) (S)-2-Acetolactate <=> 3-Hydroxy-3-methyl-2-oxobutanoic acid (R05071, EC 1.1.1.86). Catalysed by ketol-acid reductoisomerase: ilvC (FNIIJ_144).
(3) 3-Hydroxy-3-methyl-2-oxobutanoic acid => (R)-2,3-Dihydroxy-3-methylbutanoate. (R)-2,3-Dihydroxy-3-methylbutanoate + NADP+ <=> 3-Hydroxy-3-methyl-2-oxobutanoic acid + NADPH + H+ (R04440, EC 1.1.1.86). Catalysed by ketol-acid reductoisomerase: ilvC.
Alternative to steps 2-3: (S)-2-Acetolactate => (R)-2,3-Dihydroxy-3-methylbutanoate. (R)-2,3-Dihydroxy-3-methylbutanoate + NADP+ <=> (S)-2-Acetolactate + NADPH + H+ (R04439, EC 1.1.1.86). Catalysed by ketol-acid reductoisomerase: ilvC.
(4) (R)-2,3-Dihydroxy-3-methylbutanoate => 3-Methyl-2-oxobutanoic acid. (R)-2,3-Dihydroxy-3-methylbutanoate <=> 3-Methyl-2-oxobutanoic acid + H2O (R04441, EC 4.2.1.9). Catalysed by dihydroxy-acid dehydratase: ilvD (FNIIJ_147).
(5) 3-Methyl-2-oxobutanoic acid <=> L-Valine. Reaction R01214.
(6) New starting compound: 2-Oxobutanoate => (S)-2-Aceto-2-hydroxybutanoate. Pyruvate + 2-Oxobutanoate <=> (S)-2-Aceto-2-hydroxybutanoate + CO2 (R08648, EC 2.2.1.6). Catalysed by acetolactate synthase I/II/III large subunit: ilvB.
(7) (S)-2-Aceto-2-hydroxybutanoate <=> (R)-3-Hydroxy-3-methyl-2-oxopentanoate (R05069, EC 1.1.1.86). Catalysed by ketol-acid reductoisomerase: ilvC.
(8) (R)-3-Hydroxy-3-methyl-2-oxopentanoate => (R)-2,3-Dihydroxy-3-methylpentanoate. (R)-2,3-Dihydroxy-3-methylpentanoate + NADP+ <=> (R)-3-Hydroxy-3-methyl-2-oxopentanoate + NADPH + H+ (R05068, EC 1.1.1.86). Catalysed by ketol-acid reductoisomerase: ilvC.
(9) (R)-2,3-Dihydroxy-3-methylpentanoate => (S)-3-Methyl-2-oxopentanoic acid. (R)-2,3-Dihydroxy-3-methylpentanoate <=> (S)-3-Methyl-2-oxopentanoic acid + H2O (R05070, EC 4.2.1.9). Catalysed by dihydroxy-acid dehydratase: ilvD.
(10) (S)-3-Methyl-2-oxopentanoic acid <=> L-Isoleucine. Reaction R02199.

Isoleucine biosynthesis, pyruvate => 2-oxobutanoate (module M00535, partly present)
(1) Pyruvate => (R)-2-Methylmalate. Reaction R07399.
(2) (R)-2-Methylmalate => 2-Methylmaleate. (R)-2-Methylmalate <=> 2-Methylmaleate + H2O (R03896, EC 4.2.1.35). Catalysed by 3-isopropylmalate/(R)-2-methylmalate dehydratase large subunit: leuC; 3-isopropylmalate/(R)-2-methylmalate dehydratase small subunit: leuD.
(3) 2-Methylmaleate => D-erythro-3-Methylmalate. 2-Methylmaleate + H2O <=> D-erythro-3-Methylmalate (R03898, EC 4.2.1.35). Catalysed by 3-isopropylmalate/(R)-2-methylmalate dehydratase large subunit: leuC; 3-isopropylmalate/(R)-2-methylmalate dehydratase small subunit: leuD.
(4) D-erythro-3-Methylmalate => 2-Oxobutanoate. 2-Oxobutanoate + CO2 + NADH + H+ <=> D-erythro-3-Methylmalate + NAD+ (R00994, EC 1.1.1.85). Catalysed by 3-isopropylmalate dehydrogenase: leuB.

Further reactions
N-Acetyl-L-glutamate => N-Acetyl-L-glutamate 5-phosphate. ATP + N-Acetyl-L-glutamate <=> ADP + N-Acetyl-L-glutamate 5-phosphate (R02649, EC 2.7.2.8). Catalysed by acetylglutamate kinase: argB (FNIIJ_116).
N-Acetyl-L-glutamate 5-phosphate => N-Acetyl-L-glutamate 5-semialdehyde. N-Acetyl-L-glutamate 5-semialdehyde + Orthophosphate + NADP+ <=> N-Acetyl-L-glutamate 5-phosphate + NADPH + H+ (R03443, EC 1.2.1.38). Catalysed by N-acetyl-gamma-glutamyl-phosphate reductase: argC (FNIIJ_111).
4-Phospho-L-aspartate => L-Aspartate 4-semialdehyde. L-Aspartate 4-semialdehyde + Orthophosphate + NADP+ <=> 4-Phospho-L-aspartate + NADPH + H+ (R02291, EC 1.2.1.11). Catalysed by aspartate-semialdehyde dehydrogenase: asd (FNIIJ_271).
2-Oxoglutarate => Succinyl-CoA. 2 Reduced ferredoxin + Succinyl-CoA + CO2 + 2 H+ <=> 2 Oxidized ferredoxin + 2-Oxoglutarate + CoA (R01197, EC 1.2.7.11, 1.2.7.3). Catalysed by 2-oxoglutarate/2-oxoacid ferredoxin oxidoreductase subunit alpha: korA (FNIIJ_019); 2-oxoglutarate/2-oxoacid ferredoxin oxidoreductase subunit beta: korB (FNIIJ_004).
2-Oxoglutarate => Succinyl-CoA. 2-Oxoglutarate + CoA + NAD+ <=> Succinyl-CoA + CO2 + NADH + H+ (R08549, EC 1.2.1.105). Catalysed by 2-oxoglutarate dehydrogenase E1 component: sucA (FNIIJ_224); dihydrolipoyl dehydrogenase: lpdA (FNIIJ_084); 2-oxoglutarate dehydrogenase E2 component (dihydrolipoamide succinyltransferase): sucB (FNIIJ_223).
2-Oxoadipate => Glutaryl-CoA. 2-Oxoadipate + CoA + NAD+ <=> Glutaryl-CoA + CO2 + NADH + H+ (R01933, EC 1.2.1.-). Catalysed by dihydrolipoyl dehydrogenase: lpdA; 2-oxoglutarate dehydrogenase E2 component (dihydrolipoamide succinyltransferase): sucB.
Pyruvate => Acetyl-CoA. Pyruvate + CoA + NAD+ <=> Acetyl-CoA + CO2 + NADH + H+ (R00209, EC 1.2.1.104). Catalysed by dihydrolipoyl dehydrogenase: lpdA.
Pyruvate => Acetyl-CoA. 2 Reduced ferredoxin + Acetyl-CoA + CO2 + 2 H+ <=> 2 Oxidized ferredoxin + Pyruvate + CoA (R01196, EC 1.2.7.11). Catalysed by 2-oxoglutarate/2-oxoacid ferredoxin oxidoreductase subunit alpha: korA; 2-oxoglutarate/2-oxoacid ferredoxin oxidoreductase subunit beta: korB.
3-Methyl-2-oxobutanoic acid => 2-Methylpropanoyl-CoA. 3-Methyl-2-oxobutanoic acid + CoA + NAD+ <=> 2-Methylpropanoyl-CoA + CO2 + NADH + H+ (R01210, EC 1.2.1.25). Catalysed by dihydrolipoyl dehydrogenase: lpdA.
(S)-3-Methyl-2-oxopentanoic acid => (S)-2-Methylbutanoyl-CoA. (S)-3-Methyl-2-oxopentanoic acid + CoA + NAD+ <=> (S)-2-Methylbutanoyl-CoA + CO2 + NADH + H+ (R03171, EC 1.2.1.25). Catalysed by dihydrolipoyl dehydrogenase: lpdA.
alpha-Isopropylmalate => (2R,3S)-3-Isopropylmalate. (2R,3S)-3-Isopropylmalate <=> alpha-Isopropylmalate (R10170, EC 4.2.1.33). Catalysed by 3-isopropylmalate/(R)-2-methylmalate dehydratase large subunit: leuC; 3-isopropylmalate/(R)-2-methylmalate dehydratase small subunit: leuD.
(2R,3S)-3-Isopropylmalate => 4-Methyl-2-oxopentanoate. (2R,3S)-3-Isopropylmalate + NAD+ <=> 4-Methyl-2-oxopentanoate + CO2 + NADH + H+ (R10052, EC 1.1.1.85). Catalysed by 3-isopropylmalate dehydrogenase: leuB.
4-Methyl-2-oxopentanoate => 3-Methylbutanoyl-CoA. 4-Methyl-2-oxopentanoate + CoA + NAD+ <=> 3-Methylbutanoyl-CoA + CO2 + NADH + H+ (R01651, EC 1.2.1.25). Catalysed by dihydrolipoyl dehydrogenase: lpdA.
2-(2'-Methylthio)ethylmalic acid <=> 3-(2'-Methylthio)ethylmalic acid (R08620, EC 4.2.1.170). Catalysed by 3-isopropylmalate/(R)-2-methylmalate dehydratase large subunit: leuC.
2-(3'-Methylthio)propylmalic acid <=> 3-(3'-Methylthio)propylmalic acid (R08624, EC 4.2.1.170). Catalysed by 3-isopropylmalate/(R)-2-methylmalate dehydratase large subunit: leuC.
2-(4'-Methylthio)butylmalic acid <=> 3-(4'-Methylthio)butylmalic acid (R08628, EC 4.2.1.170). Catalysed by 3-isopropylmalate/(R)-2-methylmalate dehydratase large subunit: leuC.
2-(5'-Methylthio)pentylmalic acid <=> 3-(5'-Methylthio)pentylmalic acid (R08634, EC 4.2.1.170). Catalysed by 3-isopropylmalate/(R)-2-methylmalate dehydratase large subunit: leuC.
2-(6'-Methylthio)hexylmalic acid <=> 3-(6'-Methylthio)hexylmalic acid (R08641, EC 4.2.1.170). Catalysed by 3-isopropylmalate/(R)-2-methylmalate dehydratase large subunit: leuC.
2-(7'-Methylthio)heptylmalic acid <=> 3-(7'-Methylthio)heptylmalic acid (R08645, EC 4.2.1.170). Catalysed by 3-isopropylmalate/(R)-2-methylmalate dehydratase large subunit: leuC.

Modules complete in this genome
Leucine biosynthesis, 2-oxoisovalerate => 2-oxoisocaproate (M00432)
